One subsystem of Path2Models BMID000000141388, a genome-scale metabolic model of Achromobacter xylosoxidans (strain A8): 35 reactions and 83 genes.
The model assigns no subsystems; reactions are grouped by the KEGG pathway of their KEGG reaction, so a group may be only a fragment of its pathway. Arrows are two-way because the pipeline did not curate directions.

1. succinyl-CoA:acetoacetate CoA-transferase, EC 2.8.3.5
   acetoacetate + succinyl-CoA(5-) <-> acetoacetyl-CoA(4-) + succinate(2-)  (intracellular)
   Genes: AXYL_01595 or AXYL_01596 or AXYL_06671 or AXYL_06672

2. Acetyl-CoA:acetyl-CoA C-acetyltransferase, EC 2.3.1.16, 2.3.1.9
   CoA + acetoacetyl-CoA(4-) <-> 2 acetyl-CoA(4-)  (intracellular)
   Genes: AXYL_00113 or AXYL_03651 or AXYL_03944 or AXYL_04415 or AXYL_04497 or AXYL_04766 or AXYL_04779 or AXYL_04933 or AXYL_05396

3. (S)-3-hydroxy-3-methylglutaryl-CoA acetoacetate-lyase (acetyl-CoA-forming), EC 4.1.3.4
   acetoacetate + acetyl-CoA(4-) <-> (3S)-3-hydroxy-3-methylglutaryl-CoA(5-)  (intracellular)
   Genes: AXYL_01256 or AXYL_02934 or AXYL_04614 or AXYL_05982 or AXYL_06115 or MetaCyc_GJUB_1256_MONOMER or MetaCyc_GJUB_2934_MONOMER or MetaCyc_GJUB_4614_MONOMER or MetaCyc_GJUB_6115_MONOMER

4. (S)-3-Hydroxy-3-methylglutaryl-CoA hydro-lyase (trans-3-methylglutaconyl-CoA-forming), EC 4.2.1.18
   H2O + 3-methylglutaconyl-CoA <-> (3S)-3-hydroxy-3-methylglutaryl-CoA(5-)  (intracellular)
   Genes: AXYL_02406 or MetaCyc_GJUB_5147_MONOMER

5. acetyl-CoA:propanoyl-CoA 2-C-acetyltransferase, EC 2.3.1.16, 2.3.1.9
   CoA + 2-methylacetoacetyl-CoA(4-) <-> acetyl-CoA(4-) + propionyl-CoA(4-)  (intracellular)
   Genes: AXYL_03712 or AXYL_04501

6. (S)-Methylmalonate semialdehyde:NAD+ oxidoreductase (CoA-propanoylating), EC 1.2.1.27
   CoA + NAD(+) + (S)-methylmalonate semialdehyde <-> NADH(2-) + CO(2) + propionyl-CoA(4-)  (intracellular)
   Genes: AXYL_01153 or AXYL_01573 or AXYL_05625

7. R07603, EC 1.2.4.4
   2 H(+) + (S)-3-methyl-2-oxovalerate + Thiamine diphosphate <-> CO(2) + 2-Methyl-1-hydroxybutyl-TPP  (intracellular)
   Genes: AXYL_01406 or AXYL_02629 or AXYL_02630 or AXYL_05932 or AXYL_01647 or AXYL_02631 or AXYL_02632 or AXYL_02723 or AXYL_03404 or AXYL_04890 or AXYL_05935

8. R07604, EC 1.2.4.4
   H(+) + [Dihydrolipoyllysine-residue (2-methylpropanoyl)transferase] S-(2-methylbutanoyl)dihydrolipoyllysine + Thiamine diphosphate <-> 2-Methyl-1-hydroxybutyl-TPP + Enzyme N6-(lipoyl)lysine  (intracellular)
   Genes: AXYL_01406 or AXYL_02629 or AXYL_02630 or AXYL_05932 or AXYL_01647 or AXYL_02631 or AXYL_02632 or AXYL_02723 or AXYL_03404 or AXYL_04890 or AXYL_05935

9. enzyme N6-(dihydrolipoyl)lysine:NAD+ oxidoreductase, EC 1.8.1.4
   H(+) + NADH(2-) + Enzyme N6-(lipoyl)lysine <-> dihydrolipoylprotein + NAD(+)  (intracellular)
   Genes: AXYL_01647 or AXYL_02632 or AXYL_02723 or AXYL_03404 or AXYL_04890 or AXYL_05935 or AXYL_01645 or AXYL_01646 or AXYL_01406 or AXYL_02629 or AXYL_02630 or AXYL_02631 or AXYL_05932 or AXYL_01408 or AXYL_01638 or AXYL_02392 or AXYL_02721 or AXYL_02722 or AXYL_04898 or AXYL_04900 or AXYL_04901 or AXYL_05934

10. (S)-2-methylbutanoyl-CoA:enzyme N6-(dihydrolipoyl)lysine S-(2-methylbutanoyl)transferase, EC 2.3.1.168
   dihydrolipoylprotein + 2-methylbutanoyl-CoA <-> CoA + [Dihydrolipoyllysine-residue (2-methylpropanoyl)transferase] S-(2-methylbutanoyl)dihydrolipoyllysine  (intracellular)
   Genes: AXYL_02631 or AXYL_01406 or AXYL_01647 or AXYL_02629 or AXYL_02630 or AXYL_02632 or AXYL_02723 or AXYL_03404 or AXYL_04890 or AXYL_05932 or AXYL_05935

11. 2-methylpropanoyl-CoA:enzyme N6-(dihydrolipoyl)lysine S-(2-methylpropanoyl)transferase, EC 2.3.1.168
   dihydrolipoylprotein + isobutyryl-CoA <-> CoA + [Dihydrolipoyllysine-residue (2-methylpropanoyl)transferase] S-(2-methylpropanoyl)dihydrolipoyllysine  (intracellular)
   Genes: AXYL_02631

12. R07600, EC 1.2.4.4
   H(+) + [Dihydrolipoyllysine-residue (2-methylpropanoyl)transferase] S-(2-methylpropanoyl)dihydrolipoyllysine + Thiamine diphosphate <-> 2-Methyl-1-hydroxypropyl-TPP + Enzyme N6-(lipoyl)lysine  (intracellular)
   Genes: AXYL_01406 or AXYL_02629 or AXYL_02630 or AXYL_05932

13. R07599, EC 1.2.4.4
   2 H(+) + 3-methyl-2-oxobutanoate + Thiamine diphosphate <-> CO(2) + 2-Methyl-1-hydroxypropyl-TPP  (intracellular)
   Genes: AXYL_01406 or AXYL_02629 or AXYL_02630 or AXYL_05932

14. R07601, EC 1.2.4.4
   2 H(+) + 4-methyl-2-oxopentanoate + Thiamine diphosphate <-> CO(2) + 3-Methyl-1-hydroxybutyl-TPP  (intracellular)
   Genes: AXYL_01406 or AXYL_02629 or AXYL_02630 or AXYL_05932

15. R07602, EC 1.2.4.4
   H(+) + [Dihydrolipoyllysine-residue (2-methylpropanoyl)transferase] S-(3-methylbutanoyl)dihydrolipoyllysine + Thiamine diphosphate <-> 3-Methyl-1-hydroxybutyl-TPP + Enzyme N6-(lipoyl)lysine  (intracellular)
   Genes: AXYL_01406 or AXYL_02629 or AXYL_02630 or AXYL_05932

16. 3-methylbutanoyl-CoA:enzyme N6-(dihydrolipoyl)lysine S-(3-methylbutanoyl)transferase, EC 2.3.1.168
   dihydrolipoylprotein + isovaleryl-CoA <-> CoA + [Dihydrolipoyllysine-residue (2-methylpropanoyl)transferase] S-(3-methylbutanoyl)dihydrolipoyllysine  (intracellular)
   Genes: AXYL_02631

17. 3-Hydroxy-2-methylpropanoate:NAD+ oxidoreductase, EC 1.1.1.31, 1.1.1.35
   3-hydroxy-2-isobutyrate + NAD(+) <-> H(+) + NADH(2-) + (S)-methylmalonate semialdehyde  (intracellular)
   Genes: AXYL_04498 or AXYL_02832 or AXYL_05994 or AXYL_06711 or MetaCyc_GJUB_6822_MONOMER or MetaCyc_GJUB_2832_MONOMER

18. (S)-Methylmalonate semialdehyde:NAD+ oxidoreductase, EC 1.2.1.3
   H2O + NAD(+) + (S)-methylmalonate semialdehyde <-> 2 H(+) + NADH(2-) + methylmalonate(2-)  (intracellular)
   Genes: AXYL_00303 or AXYL_00335 or AXYL_02611 or AXYL_04728 or AXYL_06097

19. (2S,3S)-3-hydroxy-2-methylbutanoyl-CoA:NAD+ oxidoreductase, EC 1.1.1.178, 1.1.1.35
   H(+) + NADH(2-) + 2-methylacetoacetyl-CoA(4-) <-> (2S,3S)-3-hydroxy-2-methylbutanoyl-CoA(4-) + NAD(+)  (intracellular)
   Genes: AXYL_04498

20. (2S,3S)-3-Hydroxy-2-methylbutanoyl-CoA hydro-liase, EC 4.2.1.17
   H2O + 2-methylbut-2-enoyl-CoA <-> (2S,3S)-3-hydroxy-2-methylbutanoyl-CoA(4-)  (intracellular)
   Genes: AXYL_00367 or AXYL_00399 or AXYL_00883 or AXYL_04413 or AXYL_04498

21. L-leucine:NAD+ oxidoreductase (deaminating), EC 1.4.1.9
   H(+) + NADH(2-) + NH4(+) + 4-methyl-2-oxopentanoate <-> L-leucine zwitterion + H2O + NAD(+)  (intracellular)
   Genes: AXYL_01012 or AXYL_01507

22. L-Leucine:2-oxoglutarate aminotransferase, EC 2.6.1.42, 2.6.1.6, 2.6.1.67
   4-methyl-2-oxopentanoate + L-glutamate <-> L-leucine zwitterion + 2-oxoglutarate  (intracellular)
   Genes: AXYL_01012 or AXYL_01507 or MetaCyc_GJUB_1012_MONOMER

23. L-Valine:2-oxoglutarate aminotransferase, EC 2.6.1.42, 2.6.1.6
   3-methyl-2-oxobutanoate + L-glutamate <-> L-valine zwitterion + 2-oxoglutarate  (intracellular)
   Genes: AXYL_01012 or AXYL_01507 or MetaCyc_GJUB_1012_MONOMER

24. L-Isoleucine:2-oxoglutarate aminotransferase, EC 2.6.1.42, 2.6.1.67
   2-oxoglutarate + L-isoleucine zwitterion <-> (S)-3-methyl-2-oxovalerate + L-glutamate  (intracellular)
   Genes: AXYL_01012 or AXYL_01507 or MetaCyc_GJUB_1012_MONOMER

25. L-Isoleucine:oxygen oxidoreductase (deaminating), EC 1.4.3.2
   H2O + L-isoleucine zwitterion + dioxygen <-> NH4(+) + hydrogen peroxide + (S)-3-methyl-2-oxovalerate  (intracellular)
   Genes: AXYL_01012 or AXYL_01507

26. L-Valine:NAD+ oxidoreductase(deaminating), EC 1.4.1.23, 1.4.1.9
   H(+) + NADH(2-) + NH4(+) + 3-methyl-2-oxobutanoate <-> L-valine zwitterion + H2O + NAD(+)  (intracellular)
   Genes: AXYL_01012 or AXYL_01507

27. L-3-amino-isobutanoate:2-oxoglutarate aminotransferase, EC 2.6.1.22
   2-oxoglutarate + (S)-3-aminoisobutyric acid zwitterion <-> L-glutamate + (S)-methylmalonate semialdehyde  (intracellular)
   Genes: AXYL_02842 or MetaCyc_GJUB_2842_MONOMER

28. L-Alanine:3-oxopropanoate aminotransferase, EC 2.6.1.18
   L-alanine zwitterion + (S)-methylmalonate semialdehyde <-> (S)-3-aminoisobutyric acid zwitterion + pyruvate  (intracellular)
   Genes: AXYL_01583 or AXYL_05624

29. 3-Methylcrotonoyl-CoA:carbon-dioxide ligase (ADP-forming), EC 6.4.1.4
   H(+) + ADP + phosphate + 3-methylglutaconyl-CoA <-> ATP + 3-methylbut-2-enoyl-CoA + bicarbonate  (intracellular)
   Genes: AXYL_00111 or AXYL_00112

30. 3-Hydroxyisopentyl-CoA hydro-lyase, EC 4.2.1.17
   H2O + 3-methylbut-2-enoyl-CoA <-> 3-hydroxyisovaleryl-CoA  (intracellular)
   Genes: AXYL_00367 or AXYL_00399 or AXYL_00883 or AXYL_04413 or AXYL_04498

31. 3-methylbutanoyl-CoA:(acceptor) 2,3-oxidoreductase, EC 1.3.8.4, 1.3.8.7, 1.3.99.10, 1.3.99.3
   H(+) + isovaleryl-CoA + FAD <-> H(+) + FADH2 + 3-methylbut-2-enoyl-CoA  (intracellular)
   Genes: AXYL_00115 or AXYL_00587 or AXYL_02788 or AXYL_03352 or AXYL_04786 or AXYL_05225

32. (R)-Methylmalonyl-CoA CoA-carbonylmutase, EC 5.4.99.2
   succinyl-CoA(5-) <-> (R)-methylmalonyl-CoA(5-)  (intracellular)
   Genes: AXYL_06089 or AXYL_06090

33. (S)-3-Hydroxyisobutyryl-CoA hydro-lyase, EC 4.2.1.17
   H2O + methacrylyl-CoA <-> (S)-3-hydroxyisobutyryl-CoA  (intracellular)
   Genes: AXYL_00367 or AXYL_00399 or AXYL_00883 or AXYL_04413 or AXYL_04498

34. 2-methylpropanoyl-CoA:(acceptor) 2,3-oxidoreductase, EC 1.3.8.1, 1.3.8.7, 1.3.99.-, 1.3.99.12
   AH2 + methacrylyl-CoA <-> isobutyryl-CoA + an oxidized electron acceptor  (intracellular)
   Genes: AXYL_00587 or AXYL_02788 or AXYL_03352 or AXYL_04786 or AXYL_05225

35. (S)-2-methylbutanoyl-CoA:acceptor 2,3-oxidoreductase, EC 1.3.8.1, 1.3.8.7, 1.3.99.12, 1.3.99.2, 1.3.99.3
   AH2 + 2-methylbut-2-enoyl-CoA <-> 2-methylbutanoyl-CoA + an oxidized electron acceptor  (intracellular)
   Genes: AXYL_00587 or AXYL_02788 or AXYL_03352 or AXYL_04786 or AXYL_05225

Subsystem: Valine, leucine and isoleucine degradation